Lactose and Galactose Uptake and Utilization in Lacticaseibacillus rhamnosus GG
Subsystem of Lactobacillus_rhamnosus_GG_SEED_model (chan-csu/modelEcnLggExoMetabolomes), a genome-scale metabolic model of Lacticaseibacillus rhamnosus GG. It holds 6 reactions and 7 genes.

reaction | equation | compartment | EC | gene rule | PMID
GALabc: D-Galactose ABC transport | H2O [cytosol] + ATP [cytosol] + Galactose [extracellular space] -> ADP [cytosol] + Phosphate [cytosol] + H+ [cytosol] + Galactose [cytosol] | several | 3.6.3.17 | unknown gene | -
GAL1: ATP:D-galactose 1-phosphotransferase | ATP + Galactose -> ADP + H+ + D-Galactose 1-phosphate | cytosol | 2.7.1.6 | LGG_RS03075 | -
GAL7_1: UTP:alpha-D-hexose-1-phosphate uridylyltransferase | UTP + D-Galactose 1-phosphate <-> PPi + UDP-galactose | cytosol | 2.7.7.10 | LGG_RS03085 | -
LACpts: Lactose transport via PEP:Pyr PTS | LACT [extracellular space] + Phosphoenolpyruvate [cytosol] <-> Pyruvate [cytosol] + Lactose-6-phosphate [cytosol] | several | - | LGG_RS03070 and LGG_RS03060 | -
6PGALSZ: Lactose 6-phosphate 6-phosphogalactohydrolase | H2O + Lactose-6-phosphate <-> beta-D-Glucose + 6-Phospho-D-galactose | cytosol | 3.2.1.85 | LGG_RS00470 | -
GAL6PI: D-Galactose 6-phosphate ketol-isomerase | 6-Phospho-D-galactose <-> D-Tagatose 6-phosphate | cytosol | 5.3.1.26 | LGG_RS03140 and LGG_RS03145 | -

Genes: LGG_RS03085, LGG_RS03075, LGG_RS03140, LGG_RS03145, LGG_RS00470, LGG_RS03070, LGG_RS03060